One subsystem of Escherichia coli str. K-12 substr. MG1655 merged with RP_model_1_1 (brsynth/rptools), a genome-scale metabolic model of Escherichia coli K-12: 42 reactions and 78 genes.
The model file names no subsystems; reactions are grouped by the subsystem or pathway that their identifiers have in BiGG, VMH, KEGG or MetaCyc, so a group may be only a fragment of its pathway.

1. R1DF2BA20, EC 1.1.2.3
   (S)-lactate + ubiquinone-8 -> ubiquinol-8 + pyruvate  (cytoplasm)
   Genes: LLDD_ECOLI

2. RD21D8AB9
   H2O + pyruvate + ubiquinone-8 -> CO2 + ubiquinol-8 + acetate  (cytoplasm)
   Genes: POXB_ECOLI

3. R24BED2F, EC 1.2.2.1
   2 H(+) [cytoplasm] + ubiquinone-8 [cytoplasm] + formate [periplasmic space] -> 2 H(+) [periplasmic space] + CO2 [cytoplasm] + ubiquinol-8 [cytoplasm]
   Genes: (FDNG_ECOLI and FDNH_ECOLI and FDNI_ECOLI) or (FDOG_ECOLI and FDOH_ECOLI and FDOI_ECOLI)

4. R49DF1128
   4 H(+) [cytoplasm] + 2 ubiquinol-8 [cytoplasm] + O2 [cytoplasm] -> 4 H(+) [periplasmic space] + 2 H2O [cytoplasm] + 2 ubiquinone-8 [cytoplasm]
   Genes: (APPB_ECOLI and APPC_ECOLI) or (CYDA_ECOLI and CYDB_ECOLI)

5. R4DFEC0DD
   CoA + crotonobetaine + ATP -> H(+) + crotonobetainyl-CoA + ADP + phosphate  (cytoplasm)
   Genes: CAIC_ECOLI

6. RF4D2DDBE, EC 2.8.3.21
   (R)-carnitinyl-CoA + crotonobetaine <-> H(+) + (R)-carnitine + crotonobetainyl-CoA  (cytoplasm)
   Genes: CAIB_ECOLI

7. RB8B1B776
   CoA + (R)-carnitine + ATP -> (R)-carnitinyl-CoA + ADP + phosphate  (cytoplasm)
   Genes: CAIC_ECOLI

8. R375E752E
   (R)-carnitinyl-CoA <-> (S)-carnitinyl-CoA  (cytoplasm)
   Genes: CAID_ECOLI

9. R67699060, EC 1.6.5.3
   4 H(+) [cytoplasm] + H(+) [cytoplasm] + NADH [cytoplasm] + ubiquinone-8 [cytoplasm] -> 4 H(+) [periplasmic space] + ubiquinol-8 [cytoplasm] + NAD(+) [cytoplasm]
   Genes: NUOA_ECOLI and NUOB_ECOLI and NUOCD_ECOLI and NUOE_ECOLI and NUOF_ECOLI and NUOG_ECOLI and NUOH_ECOLI and NUOI_ECOLI and NUOJ_ECOLI and NUOK_ECOLI and NUOL_ECOLI and NUOM_ECOLI and NUON_ECOLI

10. R6F3D5F70
   CoA + (S)-carnitine + ATP -> (S)-carnitinyl-CoA + ADP + phosphate  (cytoplasm)
   Genes: CAIC_ECOLI

11. R839B4B79
   2 H(+) [cytoplasm] + ubiquinol-8 [cytoplasm] + nitrate [cytoplasm] -> 2 H(+) [periplasmic space] + nitrite [cytoplasm] + H2O [cytoplasm] + ubiquinone-8 [cytoplasm]
   Genes: (NARG_ECOLI and NARH_ECOLI and NARI_ECOLI and NARJ_ECOLI) or (NARV_ECOLI and NARW_ECOLI and NARY_ECOLI and NARZ_ECOLI)

12. R88C670A1
   8 H(+) [cytoplasm] + 2 ubiquinol-8 [cytoplasm] + O2 [cytoplasm] -> 8 H(+) [periplasmic space] + 2 H2O [cytoplasm] + 2 ubiquinone-8 [cytoplasm]
   Genes: CYOA_ECOLI and CYOB_ECOLI and CYOC_ECOLI and CYOD_ECOLI

13. R8F408C9D
   ubiquinone-8 + succinate -> ubiquinol-8 + fumarate  (cytoplasm)
   Genes: DHSC_ECOLI and DHSD_ECOLI and SDHA_ECOLI and SDHB_ECOLI

14. RA8F96EB9
   2 H(+) [cytoplasm] + H2 [cytoplasm] + ubiquinone-8 [cytoplasm] -> 2 H(+) [periplasmic space] + ubiquinol-8 [cytoplasm]
   Genes: (CYBH_ECOLI and MBHL_ECOLI and MBHS_ECOLI) or (HYCB_ECOLI and HYCC_ECOLI and HYCD_ECOLI and HYCE_ECOLI and HYCF_ECOLI and HYCG_ECOLI) or (MBHM_ECOLI and MBHT_ECOLI)

15. RB50548E6
   H(+) + NADH + ubiquinone-8 -> ubiquinol-8 + NAD(+)  (cytoplasm)
   Genes: DHNA_ECOLI

16. RB8D80305
   H2O [periplasmic space] + ubiquinone-8 [cytoplasm] + D-glucose [periplasmic space] -> H(+) [periplasmic space] + ubiquinol-8 [cytoplasm] + D-gluconate [periplasmic space]
   Genes: DHG_ECOLI or YLII_ECOLI

17. RBF42E336
   ubiquinone-8 + (R)-lactate -> ubiquinol-8 + pyruvate  (cytoplasm)
   Genes: DLD_ECOLI

18. RE9554C77
   ubiquinol-8 + 2 O2 -> 2 H(+) + ubiquinone-8 + 2 superoxide  (cytoplasm)
   Genes: YGIN_ECOLI

19. RF132D5FF
   ubiquinone-8 + sn-glycerol 3-phosphate -> ubiquinol-8 + dihydroxyacetone phosphate  (cytoplasm)
   Genes: (GLPA_ECOLI and GLPB_ECOLI and GLPC_ECOLI) or GLPD_ECOLI

20. RF19980FE
   H(+) + ubiquinone-8 + NADPH -> ubiquinol-8 + NADP(+)  (cytoplasm)
   Genes: MDAB_ECOLI

21. R2F584F66, EC 1.6.1.1
   2 H(+) [periplasmic space] + NADH [cytoplasm] + NADP(+) [cytoplasm] -> 2 H(+) [cytoplasm] + NADPH [cytoplasm] + NAD(+) [cytoplasm]
   Genes: PNTA_ECOLI and PNTB_ECOLI

22. R2B0EBCDD
   2-demethylmenaquinol-8 + dimethyl sulfoxide -> H2O + 2-demethylmenaquinone-8 + dimethyl sulfide  (cytoplasm)
   Genes: DMSA_ECOLI and DMSB_ECOLI and DMSC_ECOLI

23. R3EA8573
   H(+) + NADH + 2-demethylmenaquinone-8 -> 2-demethylmenaquinol-8 + NAD(+)  (cytoplasm)
   Genes: DHNA_ECOLI

24. R4546C542
   H(+) [periplasmic space] + trimethylamine N-oxide [periplasmic space] + 2-demethylmenaquinol-8 [cytoplasm] -> H2O [periplasmic space] + 2-demethylmenaquinone-8 [cytoplasm] + trimethylamine [periplasmic space]
   Genes: (TORA_ECOLI and TORC_ECOLI) or (TORY_ECOLI and TORZ_ECOLI)

25. R5BB7DACB
   H(+) + 2-demethylmenaquinone-8 + NADPH -> NADP(+) + 2-demethylmenaquinol-8  (cytoplasm)
   Genes: MDAB_ECOLI

26. R5D7A11E
   2-demethylmenaquinol-8 [cytoplasm] + dimethyl sulfoxide [periplasmic space] -> H2O [periplasmic space] + 2-demethylmenaquinone-8 [cytoplasm] + dimethyl sulfide [periplasmic space]
   Genes: TORY_ECOLI and TORZ_ECOLI

27. RD66E0CC6, EC 1.6.5.3
   4 H(+) [cytoplasm] + H(+) [cytoplasm] + NADH [cytoplasm] + 2-demethylmenaquinone-8 [cytoplasm] -> 4 H(+) [periplasmic space] + 2-demethylmenaquinol-8 [cytoplasm] + NAD(+) [cytoplasm]
   Genes: NUOA_ECOLI and NUOB_ECOLI and NUOCD_ECOLI and NUOE_ECOLI and NUOF_ECOLI and NUOG_ECOLI and NUOH_ECOLI and NUOI_ECOLI and NUOJ_ECOLI and NUOK_ECOLI and NUOL_ECOLI and NUOM_ECOLI and NUON_ECOLI

28. RA0A5BA01
   H(+) + trimethylamine N-oxide + 2-demethylmenaquinol-8 -> H2O + 2-demethylmenaquinone-8 + trimethylamine  (cytoplasm)
   Genes: DMSA_ECOLI and DMSB_ECOLI and DMSC_ECOLI

29. RDF7126B4, EC 1.1.99.5
   2-demethylmenaquinone-8 + sn-glycerol 3-phosphate -> 2-demethylmenaquinol-8 + dihydroxyacetone phosphate  (cytoplasm)
   Genes: GLPA_ECOLI and GLPB_ECOLI and GLPC_ECOLI

30. RF21F2244, EC 1.18.99.1
   2 H(+) [cytoplasm] + H2 [cytoplasm] + 2-demethylmenaquinone-8 [cytoplasm] -> 2 H(+) [periplasmic space] + 2-demethylmenaquinol-8 [cytoplasm]
   Genes: (CYBH_ECOLI and MBHL_ECOLI and MBHS_ECOLI) or (MBHM_ECOLI and MBHT_ECOLI)

31. R2D959E90
   menaquinone-8 + sn-glycerol 3-phosphate -> menaquinol-8 + dihydroxyacetone phosphate  (cytoplasm)
   Genes: GLPA_ECOLI and GLPB_ECOLI and GLPC_ECOLI

32. R3AC62033
   menaquinol-8 + 2 O2 -> 2 H(+) + 2 superoxide + menaquinone-8  (cytoplasm)
   Genes: YGIN_ECOLI

33. R34BA10F6
   H(+) + menaquinone-8 + NADPH -> menaquinol-8 + NADP(+)  (cytoplasm)
   Genes: MDAB_ECOLI

34. R4E3E7C2
   2 H(+) [cytoplasm] + nitrate [cytoplasm] + menaquinol-8 [cytoplasm] -> 2 H(+) [periplasmic space] + nitrite [cytoplasm] + H2O [cytoplasm] + menaquinone-8 [cytoplasm]
   Genes: (NARG_ECOLI and NARH_ECOLI and NARI_ECOLI and NARJ_ECOLI) or (NARV_ECOLI and NARW_ECOLI and NARY_ECOLI and NARZ_ECOLI)

35. R40F689E9, EC 1.1.2.3
   (S)-lactate + menaquinone-8 -> menaquinol-8 + pyruvate  (cytoplasm)
   Genes: LLDD_ECOLI

36. R5E3FF60F
   H(+) + menaquinol-8 + trimethylamine N-oxide -> H2O + trimethylamine + menaquinone-8  (cytoplasm)
   Genes: (DMSA_ECOLI and DMSB_ECOLI and DMSC_ECOLI) or (YNFE_ECOLI and YNFF_ECOLI and YNFG_ECOLI and YNFH_ECOLI)

37. R87F978DF, EC 1.2.2.1
   2 H(+) [cytoplasm] + formate [periplasmic space] + menaquinone-8 [cytoplasm] -> 2 H(+) [periplasmic space] + CO2 [cytoplasm] + menaquinol-8 [cytoplasm]
   Genes: (FDNG_ECOLI and FDNH_ECOLI and FDNI_ECOLI) or (FDOG_ECOLI and FDOH_ECOLI and FDOI_ECOLI)

38. R62891B15
   menaquinol-8 + dimethyl sulfoxide -> H2O + dimethyl sulfide + menaquinone-8  (cytoplasm)
   Genes: (DMSA_ECOLI and DMSB_ECOLI and DMSC_ECOLI) or (YNFE_ECOLI and YNFF_ECOLI and YNFG_ECOLI and YNFH_ECOLI)

39. RBDC5094A, EC 1.6.5.3
   4 H(+) [cytoplasm] + H(+) [cytoplasm] + NADH [cytoplasm] + menaquinone-8 [cytoplasm] -> 4 H(+) [periplasmic space] + menaquinol-8 [cytoplasm] + NAD(+) [cytoplasm]
   Genes: NUOA_ECOLI and NUOB_ECOLI and NUOCD_ECOLI and NUOE_ECOLI and NUOF_ECOLI and NUOG_ECOLI and NUOH_ECOLI and NUOI_ECOLI and NUOJ_ECOLI and NUOK_ECOLI and NUOL_ECOLI and NUOM_ECOLI and NUON_ECOLI

40. R7A6507A7
   menaquinol-8 [cytoplasm] + dimethyl sulfoxide [periplasmic space] -> H2O [periplasmic space] + dimethyl sulfide [periplasmic space] + menaquinone-8 [cytoplasm]
   Genes: TORY_ECOLI and TORZ_ECOLI

41. RD8D9865A
   H(+) + NADH + menaquinone-8 -> menaquinol-8 + NAD(+)  (cytoplasm)
   Genes: DHNA_ECOLI

42. RE9BC5CA1
   H(+) [periplasmic space] + menaquinol-8 [cytoplasm] + trimethylamine N-oxide [periplasmic space] -> H2O [periplasmic space] + trimethylamine [periplasmic space] + menaquinone-8 [cytoplasm]
   Genes: (TORA_ECOLI and TORC_ECOLI) or (TORY_ECOLI and TORZ_ECOLI)

Subsystem: Oxidative Phosphorylation